One subsystem of ecModel (SysBioChalmers/EnzymeConstrained_humanModels), a genome-scale metabolic model of Homo sapiens: 88 reactions and 9 genes.

- H+ + malonyl-CoA + oleoyl-CoA => pmet_HMR_2305 in the cytosol. (arm), encoded by ELOVL1 or ELOVL7 or ELOVL6.
- 0.00010288 prot_Q9BW60 [extracellular] + pmet_HMR_2305 [cytosol] => 3-oxo-11-cis-eicosenoyl-CoA [cytosol] + CO2 [cytosol] + CoA [cytosol]. (No1), encoded by ELOVL1.
- 3-oxo-11-cis-eicosenoyl-CoA [cytosol] + H+ [cytosol] + NADPH [cytosol] + 4.7893e-05 prot_Q53GQ0 [extracellular] => 3(S)-hydroxy-11-cis-eicosenoyl-CoA [cytosol] + NADP+ [cytosol]. (No1), encoded by HSD17B12.
- 3(S)-hydroxy-11-cis-eicosenoyl-CoA => pmet_HMR_2309 in the cytosol. (arm), encoded by HACD3 or HIGD2A or HACD1 or HACD2.
- pmet_HMR_2309 [cytosol] + 6.6138e-11 prot_Q9P035 [extracellular] => H2O [cytosol] + trans,cis-2,11-eicosadienoyl-CoA [cytosol]. (No1), encoded by HACD3.
- H+ [cytosol] + NADPH [cytosol] + trans,cis-2,11-eicosadienoyl-CoA [cytosol] + 0.0016244 prot_Q9NZ01 [extracellular] => (11Z)-eicosenoyl-CoA [cytosol] + NADP+ [cytosol]. (No1), encoded by TECR.
- (11Z)-eicosenoyl-CoA + H+ + malonyl-CoA => pmet_HMR_2315 in the cytosol. (arm), encoded by ELOVL1 or ELOVL7 or ELOVL6.
- 0.00010288 prot_Q9BW60 [extracellular] + pmet_HMR_2315 [cytosol] => 3-oxo-13cis-docosenoyl-CoA [cytosol] + CO2 [cytosol] + CoA [cytosol]. (No1), encoded by ELOVL1.
- 3-oxo-13cis-docosenoyl-CoA [cytosol] + H+ [cytosol] + NADPH [cytosol] + 4.7893e-05 prot_Q53GQ0 [extracellular] => 3(S)-hydroxy-13-cis-docosenoyl-CoA [cytosol] + NADP+ [cytosol]. (No1), encoded by HSD17B12.
- 3(S)-hydroxy-13-cis-docosenoyl-CoA => pmet_HMR_2319 in the cytosol. (arm), encoded by HACD3 or HIGD2A or HACD1 or HACD2.
- 6.6138e-11 prot_Q9P035 [extracellular] + pmet_HMR_2319 [cytosol] => H2O [cytosol] + trans,cis-2,13-docosadienoyl-CoA [cytosol]. (No1), encoded by HACD3.
- H+ [cytosol] + NADPH [cytosol] + trans,cis-2,13-docosadienoyl-CoA [cytosol] + 0.0016244 prot_Q9NZ01 [extracellular] => (13Z)-docosenoyl-CoA [cytosol] + NADP+ [cytosol]. (No1), encoded by TECR.
- (13Z)-docosenoyl-CoA + H+ + malonyl-CoA => pmet_HMR_2324 in the cytosol. (arm), encoded by ELOVL1 or ELOVL7 or ELOVL6.
- 0.00010288 prot_Q9BW60 [extracellular] + pmet_HMR_2324 [cytosol] => 3-oxo-cis-15-tetracosaenoyl-CoA [cytosol] + CO2 [cytosol] + CoA [cytosol]. (No1), encoded by ELOVL1.
- 3-oxo-cis-15-tetracosaenoyl-CoA [cytosol] + H+ [cytosol] + NADPH [cytosol] + 4.7893e-05 prot_Q53GQ0 [extracellular] => 3(S)-hydroxy-cis-15-tetracosaenoyl-CoA [cytosol] + NADP+ [cytosol]. (No1), encoded by HSD17B12.
- 3(S)-hydroxy-cis-15-tetracosaenoyl-CoA => pmet_HMR_2328 in the cytosol. (arm), encoded by HACD3 or HIGD2A or HACD1 or HACD2.
- 6.6138e-11 prot_Q9P035 [extracellular] + pmet_HMR_2328 [cytosol] => H2O [cytosol] + trans,cis-2,15-tetracosadienoyl-CoA [cytosol]. (No1), encoded by HACD3.
- H+ [cytosol] + NADPH [cytosol] + trans,cis-2,15-tetracosadienoyl-CoA [cytosol] + 0.0016244 prot_Q9NZ01 [extracellular] => (15Z)-tetracosenoyl-CoA [cytosol] + NADP+ [cytosol]. (No1), encoded by TECR.
- (15Z)-tetracosenoyl-CoA + H+ + malonyl-CoA => pmet_HMR_2332 in the cytosol. (arm), encoded by ELOVL1 or ELOVL7 or ELOVL6.
- 0.00010288 prot_Q9BW60 [extracellular] + pmet_HMR_2332 [cytosol] => 3-oxo-hexacosenoyl-CoA [cytosol] + CO2 [cytosol] + CoA [cytosol]. (No1), encoded by ELOVL1.
- 3-oxo-hexacosenoyl-CoA [cytosol] + H+ [cytosol] + NADPH [cytosol] + 4.7893e-05 prot_Q53GQ0 [extracellular] => 3(S)-hydroxy-hexacosenoyl-CoA [cytosol] + NADP+ [cytosol]. (No1), encoded by HSD17B12.
- 3(S)-hydroxy-hexacosenoyl-CoA => pmet_HMR_2336 in the cytosol. (arm), encoded by HACD3 or HIGD2A or HACD1 or HACD2.
- 6.6138e-11 prot_Q9P035 [extracellular] + pmet_HMR_2336 [cytosol] => H2O [cytosol] + trans,cis-2,17-hexacosadienoyl-CoA [cytosol]. (No1), encoded by HACD3.
- H+ [cytosol] + NADPH [cytosol] + trans,cis-2,17-hexacosadienoyl-CoA [cytosol] + 0.0016244 prot_Q9NZ01 [extracellular] => hexacosenoyl-CoA [cytosol] + NADP+ [cytosol]. (No1), encoded by TECR.
- 6.6138e-11 prot_Q9BW72 [extracellular] + pmet_HMR_2336 [cytosol] => H2O [cytosol] + trans,cis-2,17-hexacosadienoyl-CoA [cytosol]. (No2), encoded by HIGD2A.
- 6.6138e-11 prot_B0YJ81 [extracellular] + pmet_HMR_2336 [cytosol] => H2O [cytosol] + trans,cis-2,17-hexacosadienoyl-CoA [cytosol]. (No3), encoded by HACD1.
- 6.6138e-11 prot_Q6Y1H2 [extracellular] + pmet_HMR_2336 [cytosol] => H2O [cytosol] + trans,cis-2,17-hexacosadienoyl-CoA [cytosol]. (No4), encoded by HACD2.
- 0.00010288 prot_A1L3X0 [extracellular] + pmet_HMR_2332 [cytosol] => 3-oxo-hexacosenoyl-CoA [cytosol] + CO2 [cytosol] + CoA [cytosol]. (No2), encoded by ELOVL7.
- 0.00010288 prot_Q9H5J4 [extracellular] + pmet_HMR_2332 [cytosol] => 3-oxo-hexacosenoyl-CoA [cytosol] + CO2 [cytosol] + CoA [cytosol]. (No3), encoded by ELOVL6.
- 6.6138e-11 prot_Q9BW72 [extracellular] + pmet_HMR_2328 [cytosol] => H2O [cytosol] + trans,cis-2,15-tetracosadienoyl-CoA [cytosol]. (No2), encoded by HIGD2A.
- 6.6138e-11 prot_B0YJ81 [extracellular] + pmet_HMR_2328 [cytosol] => H2O [cytosol] + trans,cis-2,15-tetracosadienoyl-CoA [cytosol]. (No3), encoded by HACD1.
- 6.6138e-11 prot_Q6Y1H2 [extracellular] + pmet_HMR_2328 [cytosol] => H2O [cytosol] + trans,cis-2,15-tetracosadienoyl-CoA [cytosol]. (No4), encoded by HACD2.
- 0.00010288 prot_A1L3X0 [extracellular] + pmet_HMR_2324 [cytosol] => 3-oxo-cis-15-tetracosaenoyl-CoA [cytosol] + CO2 [cytosol] + CoA [cytosol]. (No2), encoded by ELOVL7.
- 0.00010288 prot_Q9H5J4 [extracellular] + pmet_HMR_2324 [cytosol] => 3-oxo-cis-15-tetracosaenoyl-CoA [cytosol] + CO2 [cytosol] + CoA [cytosol]. (No3), encoded by ELOVL6.
- 6.6138e-11 prot_Q9BW72 [extracellular] + pmet_HMR_2319 [cytosol] => H2O [cytosol] + trans,cis-2,13-docosadienoyl-CoA [cytosol]. (No2), encoded by HIGD2A.
- 6.6138e-11 prot_B0YJ81 [extracellular] + pmet_HMR_2319 [cytosol] => H2O [cytosol] + trans,cis-2,13-docosadienoyl-CoA [cytosol]. (No3), encoded by HACD1.
- 6.6138e-11 prot_Q6Y1H2 [extracellular] + pmet_HMR_2319 [cytosol] => H2O [cytosol] + trans,cis-2,13-docosadienoyl-CoA [cytosol]. (No4), encoded by HACD2.
- 0.00010288 prot_A1L3X0 [extracellular] + pmet_HMR_2315 [cytosol] => 3-oxo-13cis-docosenoyl-CoA [cytosol] + CO2 [cytosol] + CoA [cytosol]. (No2), encoded by ELOVL7.
- 0.00010288 prot_Q9H5J4 [extracellular] + pmet_HMR_2315 [cytosol] => 3-oxo-13cis-docosenoyl-CoA [cytosol] + CO2 [cytosol] + CoA [cytosol]. (No3), encoded by ELOVL6.
- pmet_HMR_2309 [cytosol] + 6.6138e-11 prot_Q9BW72 [extracellular] => H2O [cytosol] + trans,cis-2,11-eicosadienoyl-CoA [cytosol]. (No2), encoded by HIGD2A.
- 6.6138e-11 prot_B0YJ81 [extracellular] + pmet_HMR_2309 [cytosol] => H2O [cytosol] + trans,cis-2,11-eicosadienoyl-CoA [cytosol]. (No3), encoded by HACD1.
- 6.6138e-11 prot_Q6Y1H2 [extracellular] + pmet_HMR_2309 [cytosol] => H2O [cytosol] + trans,cis-2,11-eicosadienoyl-CoA [cytosol]. (No4), encoded by HACD2.
- 0.00010288 prot_A1L3X0 [extracellular] + pmet_HMR_2305 [cytosol] => 3-oxo-11-cis-eicosenoyl-CoA [cytosol] + CO2 [cytosol] + CoA [cytosol]. (No2), encoded by ELOVL7.
- 0.00010288 prot_Q9H5J4 [extracellular] + pmet_HMR_2305 [cytosol] => 3-oxo-11-cis-eicosenoyl-CoA [cytosol] + CO2 [cytosol] + CoA [cytosol]. (No3), encoded by ELOVL6.
- cis-vaccenoyl-CoA + H+ + malonyl-CoA => pmet_HMR_2342 in the cytosol. (arm), encoded by ELOVL1 or ELOVL7 or ELOVL6.
- 0.00010288 prot_Q9BW60 [extracellular] + pmet_HMR_2342 [cytosol] => 3-oxo-13-cis-eicosenoyl-CoA [cytosol] + CO2 [cytosol] + CoA [cytosol]. (No1), encoded by ELOVL1.
- 3-oxo-13-cis-eicosenoyl-CoA [cytosol] + H+ [cytosol] + NADPH [cytosol] + 4.7893e-05 prot_Q53GQ0 [extracellular] => 3(S)-hydroxy-13-cis-eicosenoyl-CoA [cytosol] + NADP+ [cytosol]. (No1), encoded by HSD17B12.
- 3(S)-hydroxy-13-cis-eicosenoyl-CoA => pmet_HMR_2344 in the cytosol. (arm), encoded by HACD3 or HIGD2A or HACD1 or HACD2.
- 6.6138e-11 prot_Q9P035 [extracellular] + pmet_HMR_2344 [cytosol] => H2O [cytosol] + trans,cis-2,13-eicosadienoyl-CoA [cytosol]. (No1), encoded by HACD3.
- H+ [cytosol] + NADPH [cytosol] + trans,cis-2,13-eicosadienoyl-CoA [cytosol] + 0.0016244 prot_Q9NZ01 [extracellular] => (13Z)-eicosenoyl-CoA [cytosol] + NADP+ [cytosol]. (No1), encoded by TECR.
- 6.6138e-11 prot_Q9BW72 [extracellular] + pmet_HMR_2344 [cytosol] => H2O [cytosol] + trans,cis-2,13-eicosadienoyl-CoA [cytosol]. (No2), encoded by HIGD2A.
- 6.6138e-11 prot_B0YJ81 [extracellular] + pmet_HMR_2344 [cytosol] => H2O [cytosol] + trans,cis-2,13-eicosadienoyl-CoA [cytosol]. (No3), encoded by HACD1.
- 6.6138e-11 prot_Q6Y1H2 [extracellular] + pmet_HMR_2344 [cytosol] => H2O [cytosol] + trans,cis-2,13-eicosadienoyl-CoA [cytosol]. (No4), encoded by HACD2.
- 0.00010288 prot_A1L3X0 [extracellular] + pmet_HMR_2342 [cytosol] => 3-oxo-13-cis-eicosenoyl-CoA [cytosol] + CO2 [cytosol] + CoA [cytosol]. (No2), encoded by ELOVL7.
- 0.00010288 prot_Q9H5J4 [extracellular] + pmet_HMR_2342 [cytosol] => 3-oxo-13-cis-eicosenoyl-CoA [cytosol] + CO2 [cytosol] + CoA [cytosol]. (No3), encoded by ELOVL6.
- (7Z)-octadecenoyl-CoA + H+ + malonyl-CoA => pmet_HMR_2347 in the cytosol. (arm), encoded by ELOVL1 or ELOVL7 or ELOVL6.
- 0.00010288 prot_Q9BW60 [extracellular] + pmet_HMR_2347 [cytosol] => 3-oxo-9-cis-eicosenoyl-CoA [cytosol] + CO2 [cytosol] + CoA [cytosol]. (No1), encoded by ELOVL1.
- 3-oxo-9-cis-eicosenoyl-CoA [cytosol] + H+ [cytosol] + NADPH [cytosol] + 4.7893e-05 prot_Q53GQ0 [extracellular] => 3(S)-hydroxy-9-cis-eicosenoyl-CoA [cytosol] + NADP+ [cytosol]. (No1), encoded by HSD17B12.
- 3(S)-hydroxy-9-cis-eicosenoyl-CoA => pmet_HMR_2349 in the cytosol. (arm), encoded by HACD3 or HIGD2A or HACD1 or HACD2.
- 6.6138e-11 prot_Q9P035 [extracellular] + pmet_HMR_2349 [cytosol] => H2O [cytosol] + trans,cis-2,9-eicosadienoyl-CoA [cytosol]. (No1), encoded by HACD3.
- H+ [cytosol] + NADPH [cytosol] + trans,cis-2,9-eicosadienoyl-CoA [cytosol] + 0.0016244 prot_Q9NZ01 [extracellular] => 9-eicosenoyl-CoA [cytosol] + NADP+ [cytosol]. (No1), encoded by TECR.
- 9-eicosenoyl-CoA + H+ + malonyl-CoA => pmet_HMR_2353 in the cytosol. (arm), encoded by ELOVL1 or ELOVL7 or ELOVL6.
- 0.00010288 prot_Q9BW60 [extracellular] + pmet_HMR_2353 [cytosol] => 3-oxo-11cis-docosenoyl-CoA [cytosol] + CO2 [cytosol] + CoA [cytosol]. (No1), encoded by ELOVL1.
- 3-oxo-11cis-docosenoyl-CoA [cytosol] + H+ [cytosol] + NADPH [cytosol] + 4.7893e-05 prot_Q53GQ0 [extracellular] => 3(S)-hydroxy-11-cis-docosenoyl-CoA [cytosol] + NADP+ [cytosol]. (No1), encoded by HSD17B12.
- 3(S)-hydroxy-11-cis-docosenoyl-CoA => pmet_HMR_2355 in the cytosol. (arm), encoded by HACD3 or HIGD2A or HACD1 or HACD2.
- 6.6138e-11 prot_Q9P035 [extracellular] + pmet_HMR_2355 [cytosol] => H2O [cytosol] + trans,cis-2,11-docosadienoyl-CoA [cytosol]. (No1), encoded by HACD3.
- H+ [cytosol] + NADPH [cytosol] + trans,cis-2,11-docosadienoyl-CoA [cytosol] + 0.0016244 prot_Q9NZ01 [extracellular] => (11Z)-docosenoyl-CoA [cytosol] + NADP+ [cytosol]. (No1), encoded by TECR.
- 6.6138e-11 prot_Q9BW72 [extracellular] + pmet_HMR_2355 [cytosol] => H2O [cytosol] + trans,cis-2,11-docosadienoyl-CoA [cytosol]. (No2), encoded by HIGD2A.
- 6.6138e-11 prot_B0YJ81 [extracellular] + pmet_HMR_2355 [cytosol] => H2O [cytosol] + trans,cis-2,11-docosadienoyl-CoA [cytosol]. (No3), encoded by HACD1.
- 6.6138e-11 prot_Q6Y1H2 [extracellular] + pmet_HMR_2355 [cytosol] => H2O [cytosol] + trans,cis-2,11-docosadienoyl-CoA [cytosol]. (No4), encoded by HACD2.
- 0.00010288 prot_A1L3X0 [extracellular] + pmet_HMR_2353 [cytosol] => 3-oxo-11cis-docosenoyl-CoA [cytosol] + CO2 [cytosol] + CoA [cytosol]. (No2), encoded by ELOVL7.
- 0.00010288 prot_Q9H5J4 [extracellular] + pmet_HMR_2353 [cytosol] => 3-oxo-11cis-docosenoyl-CoA [cytosol] + CO2 [cytosol] + CoA [cytosol]. (No3), encoded by ELOVL6.
- 6.6138e-11 prot_Q9BW72 [extracellular] + pmet_HMR_2349 [cytosol] => H2O [cytosol] + trans,cis-2,9-eicosadienoyl-CoA [cytosol]. (No2), encoded by HIGD2A.
- 6.6138e-11 prot_B0YJ81 [extracellular] + pmet_HMR_2349 [cytosol] => H2O [cytosol] + trans,cis-2,9-eicosadienoyl-CoA [cytosol]. (No3), encoded by HACD1.
- 6.6138e-11 prot_Q6Y1H2 [extracellular] + pmet_HMR_2349 [cytosol] => H2O [cytosol] + trans,cis-2,9-eicosadienoyl-CoA [cytosol]. (No4), encoded by HACD2.
- 0.00010288 prot_A1L3X0 [extracellular] + pmet_HMR_2347 [cytosol] => 3-oxo-9-cis-eicosenoyl-CoA [cytosol] + CO2 [cytosol] + CoA [cytosol]. (No2), encoded by ELOVL7.
- 0.00010288 prot_Q9H5J4 [extracellular] + pmet_HMR_2347 [cytosol] => 3-oxo-9-cis-eicosenoyl-CoA [cytosol] + CO2 [cytosol] + CoA [cytosol]. (No3), encoded by ELOVL6.
- (6Z,9Z)-octadecadienoyl-CoA + H+ + malonyl-CoA => pmet_HMR_2361 in the cytosol. (arm), encoded by ELOVL1 or ELOVL7 or ELOVL6.
- 0.00010288 prot_Q9BW60 [extracellular] + pmet_HMR_2361 [cytosol] => 3-oxo-eicosadienoyl-CoA [cytosol] + CO2 [cytosol] + CoA [cytosol]. (No1), encoded by ELOVL1.
- 3-oxo-eicosadienoyl-CoA [cytosol] + H+ [cytosol] + NADPH [cytosol] + 4.7893e-05 prot_Q53GQ0 [extracellular] => 3(S)-hydroxy-3-oxo-eicosadienoyl-CoA [cytosol] + NADP+ [cytosol]. (No1), encoded by HSD17B12.
- 3(S)-hydroxy-3-oxo-eicosadienoyl-CoA => pmet_HMR_2363 in the cytosol. (arm), encoded by HACD3 or HIGD2A or HACD1 or HACD2.
- 6.6138e-11 prot_Q9P035 [extracellular] + pmet_HMR_2363 [cytosol] => H2O [cytosol] + trans,cis-2,8,11-eicosatrienoyl-CoA [cytosol]. (No1), encoded by HACD3.
- H+ [cytosol] + NADPH [cytosol] + trans,cis-2,8,11-eicosatrienoyl-CoA [cytosol] + 0.0016244 prot_Q9NZ01 [extracellular] => (8Z,11Z)-eicosadienoyl-CoA [cytosol] + NADP+ [cytosol]. (No1), encoded by TECR.
- 6.6138e-11 prot_Q9BW72 [extracellular] + pmet_HMR_2363 [cytosol] => H2O [cytosol] + trans,cis-2,8,11-eicosatrienoyl-CoA [cytosol]. (No2), encoded by HIGD2A.
- 6.6138e-11 prot_B0YJ81 [extracellular] + pmet_HMR_2363 [cytosol] => H2O [cytosol] + trans,cis-2,8,11-eicosatrienoyl-CoA [cytosol]. (No3), encoded by HACD1.
- 6.6138e-11 prot_Q6Y1H2 [extracellular] + pmet_HMR_2363 [cytosol] => H2O [cytosol] + trans,cis-2,8,11-eicosatrienoyl-CoA [cytosol]. (No4), encoded by HACD2.
- 0.00010288 prot_A1L3X0 [extracellular] + pmet_HMR_2361 [cytosol] => 3-oxo-eicosadienoyl-CoA [cytosol] + CO2 [cytosol] + CoA [cytosol]. (No2), encoded by ELOVL7.
- 0.00010288 prot_Q9H5J4 [extracellular] + pmet_HMR_2361 [cytosol] => 3-oxo-eicosadienoyl-CoA [cytosol] + CO2 [cytosol] + CoA [cytosol]. (No3), encoded by ELOVL6.

Subsystem: Fatty acid biosynthesis (unsaturated)